Gut microbiome atlas model msp_0059: Peptidoglycan biosynthesis
Organism: Barnesiella intestinihominis (metagenomic species pangenome msp_0059)
10 reactions.
The model file names no subsystems; reactions are grouped by the subsystem or pathway that their identifiers have in BiGG, VMH, KEGG or MetaCyc, so a group may be only a fragment of its pathway.

1. UDP-N-acetylmuramoyl-L-alanyl-D-glutamyl-L-lysine:alanyl-D-alanine (rxn03140), EC 6.3.2.10
   ATP + Ala-Ala + UDP-N-acetylmuramoyl-L-alanyl-D-glutamyl-L-lysine => ADP + Phosphate + H+ + UDP-N-acetylmuramoyl-L-alanyl-D-glutamyl-L-lysyl-D-alanyl-D-alanine  (cytosol)

2. UDP-N-acetylmuramoyl-L-alanyl-D-glutamyl-L-lysine:alanyl-D-alanine (rxn03141), EC 6.3.2.10
   ATP + Ala-Ala + UDP-N-acetylmuramoyl-L-alanyl-gamma-D-glutamyl-L-lysine => ADP + Phosphate + H+ + UDPMurAc(oyl-L-Ala-D-gamma-Glu-L-Lys-D-Ala-D-Ala)  (cytosol)

3. UDPMurAc(oyl-L-Ala-D-gamma-Glu-L-Lys-D-Ala-D-Ala):undecaprenyl- (rxn03903), EC 2.7.8.13
   Undecaprenylphosphate + UDPMurAc(oyl-L-Ala-D-gamma-Glu-L-Lys-D-Ala-D-Ala) <=> UMP + MurAc(oyl-L-Ala-D-gamma-Glu-L-Lys-D-Ala-D-Ala)-diphospho- undecaprenol  (cytosol)

4. UDPMurAc(oyl-L-Ala-D-gamma-Glu-L-Lys-D-Ala-D-Ala):undecaprenyl- (rxn03904), EC 2.7.8.13
   Undecaprenylphosphate + UDP-N-acetylmuramoyl-L-alanyl-D-glutamyl-6-carboxy-L-lysyl-D-alanyl- D-alanine <=> UMP + Undecaprenyl-diphospho-N-acetylmuramoyl-L-alanyl-D-glutamyl-meso-2-6-diaminopimeloyl-D-alanyl-D-alanine  (cytosol)

5. UDP-N-acetylglucosamine-N-acetylmuramyl-(pentapeptide)pyrophosphoryl-undecaprenol N-acetylglucosamine transferase (rxn03408), EC 2.4.1.227
   UDP-N-acetylglucosamine + Undecaprenyl-diphospho-N-acetylmuramoyl-L-alanyl-D-glutamyl-meso-2-6-diaminopimeloyl-D-alanyl-D-alanine <=> UDP + Undecaprenyl-diphospho-N-acetylmuramoyl--N-acetylglucosamine-L-ala-D-glu-meso-2-6-diaminopimeloyl-D-ala-D-ala  (cytosol)

6. UDP-N-acetylglucosamine-N-acetylmuramyl-(pentapeptide)pyrophosphoryl-undecaprenol N-acetylglucosamine transferase (rxn03933), EC 2.4.1.227
   UDP-N-acetylglucosamine + MurAc(oyl-L-Ala-D-gamma-Glu-L-Lys-D-Ala-D-Ala)-diphospho- undecaprenol <=> UDP + Undecaprenyl-diphospho-N-acetylmuramoyl-(N-acetylglucosamine)-L-alanyl-gamma-D-glutamyl-L-lysyl-D-alanyl-D-alanine  (cytosol)

7. Undecaprenyl-diphospho-N-acetylmuramoyl-(N-acetylglucosamine)- (rxn03407), EC 6.3.1.2
   ATP + NH3 + Undecaprenyl-diphospho-N-acetylmuramoyl-(N-acetylglucosamine)-L-alanyl-gamma-D-glutamyl-L-lysyl-D-alanyl-D-alanine => ADP + Phosphate + H+ + Undecaprenyl-diphospho-N-acetylmuramoyl-(N-acetylglucosamine)-L-alanyl-D-isoglutaminyl-L-lysyl-D-alanyl-D-alanine  (cytosol)

8. L-alanyl-tRNA:undecaprenyl-diphospho-N-acetylmuramoyl-(N-acetylglucosamine)-L-alanyl-gamma-D-glutamyl-L-lysyl-D-alanyl-D-alanine N6-alanyltransferase (rxn13996), EC 2.3.2.10
   Undecaprenyl-diphospho-N-acetylmuramoyl-(N-acetylglucosamine)-L-alanyl-gamma-D-glutamyl-L-lysyl-D-alanyl-D-alanine + L-Alanyl-tRNA <=> tRNA(Ala) + Undecaprenyl-diphospho-N-acetylmuramoyl-(N-acetylglucosamine)-L-alanyl-gamma-D-glutamyl-L-lysyl-(L-alanyl)-D-alanyl-D-alanine  (cytosol)

9. ATP:undecaprenol phosphotransferase (rxn03900), EC 2.7.1.66
   ATP + Undecaprenol => ADP + Undecaprenylphosphate  (cytosol)

10. Undecaprenyl-diphosphate phosphohydrolase (rxn03901), EC 3.6.1.27
   H2O + Bactoprenyl diphosphate => Phosphate + H+ + Undecaprenylphosphate  (cytosol)